Amino Acid Metabolism in an organism or community that the file does not name
Subsystem of SRR9220096.asm1 (Gibbons-Lab/2021_microbiome_course_data), a genome-scale metabolic model of an organism or community that the file does not name. It holds 53 reactions and 24 genes.
The model file names no subsystems; reactions are grouped by the subsystem or pathway that their identifiers have in BiGG, VMH, KEGG or MetaCyc, so a group may be only a fragment of its pathway.

- 2 methylbutyraldehyde + H2O + NAD+ <-> 2 methyl butanoic acid + 2 H+ + NADH in the cytosol. 2 methylbutanal dehydrogenase acid forming, no gene assigned.
- (S)-2-Acetolactate + Thiamine diphosphate <-> Hydroxy ethyl Thiamin diphosphate + Pyruvate in the cytosol. Acetolactate synthase (EC 2.2.1.6), no gene assigned.
- O-Acetyl-L-serine + Reduced thioredoxin + Thiosulfate -> Acetate + L-Cysteine + Sulfite + Oxidized thioredoxin + H+ in the cytosol. O3-Acetyl-L-serine acetate-lyase (adding hydrogen sulfide), encoded by k141_1_44.
- 2-Oxoglutarate + L-Cysteine -> L-Glutamate + Mercaptopyruvate in the cytosol. Aspartate transaminase, encoded by k141_48_1.
- Ala L glu L + H2O <-> L-Alanine + L-Glutamate in the cytosol. Aminopeptidase, encoded by k141_41_13.
- Ala-Gln + H2O <-> L-Alanine + L-Glutamine in the cytosol. Aminopeptidase, encoded by k141_41_13.
- Ala L asp L + H2O <-> L-Alanine + L-Aspartate in the cytosol. Aminopeptidase, encoded by k141_41_13.
- H2O + H+ + Met L ala L C8H16N2O3S <-> L-Alanine + L-Methionine in the cytosol. Aminopeptidase, encoded by k141_41_13.
- Ala-L-Thr-L + H2O <-> L-Alanine + L-Threonine in the cytosol. Aminopeptidase, encoded by k141_41_13.
- L-alanylglycine + H2O <-> L-Alanine + Glycine in the cytosol. Aminopeptidase, encoded by k141_41_13.
- Ala-Leu + H2O <-> L-Alanine + L-Leucine in the cytosol. Aminopeptidase, encoded by k141_41_13.
- Ala-His + H2O <-> L-Alanine + L-Histidine in the cytosol. Aminopeptidase, encoded by k141_41_13.
- Gly-Leu + H2O <-> Glycine + L-Leucine + H+ in the cytosol. Gly-Leu aminopeptidase, encoded by k141_41_13.
- Gly asn L + H2O <-> L-Asparagine + Glycine in the cytosol. Aminopeptidase, encoded by k141_41_13.
- Gly asp L + H2O <-> L-Aspartate + Glycine in the cytosol. Aminopeptidase, encoded by k141_41_13.
- L-Aspartate + ATP + L-Citrulline -> AMP + N(omega)-(L-Arginino)succinate + Diphosphate + H+ in the cytosol. Argininosuccinate synthase, reversible, encoded by k141_21_27.
- L-Arogenate + Oxaloacetate <-> L-Aspartate + Prephenate + H+ in the cytosol. L-Aspartate 2-oxoglutarate aminotransferase, encoded by k141_43_29.
- Gly-Gln + H2O <-> L-Glutamine + Glycine in the cytosol. Aminopeptidase, encoded by k141_41_13.
- 2 ATP + L-Glutamine + H2O + Bicarbonate -> 2 ADP + Carbamoyl phosphate + L-Glutamate + 2 H+ + Phosphate in the cytosol. Carbamoyl-phosphate synthase (glutamine-hydrolysing), encoded by k141_7_18 and k141_7_19.
- Carbamoyl phosphate + Ornithine <-> L-Citrulline + H+ + Phosphate in the cytosol. Ornithine carbamoyltransferase, encoded by k141_53_2.
- Gly glu L + H2O <-> L-Glutamate + Glycine in the cytosol. Aminopeptidase, encoded by k141_41_13.
- N2-Acetyl-L-ornithine + L-Glutamate <-> N-Acetyl-L-glutamate + Ornithine in the cytosol. Ornithine transacetylase (EC 2.3.1.35), encoded by k141_44_67.
- N-Acetyl-L-glutamate + ATP -> N-Acetyl-L-glutamyl 5-phosphate + ADP in the cytosol. Acetylglutamate kinase, encoded by k141_44_66.
- Gly-Met + H2O <-> Glycine + L-Methionine in the cytosol. Aminopeptidase, encoded by k141_41_13.
- Gly-Cys + H2O <-> L-Cysteine + Glycine + H+ in the cytosol. Gly-Cys aminopeptidase, encoded by k141_41_13.
- Gly-Phe + H2O <-> Glycine + L-Phenylalanine + H+ in the cytosol. Gly-Phe aminopeptidase, encoded by k141_41_13.
- Gly-Tyr + H2O <-> Glycine + L-Tyrosine + H+ in the cytosol. Gly-Try aminopeptidase, encoded by k141_41_13.
- Glyceraldehyde 3-phosphate + L-Glutamine + Alpha-D-Ribose 5-phosphate -> L-Glutamate + 3 H2O + H+ + Phosphate + Pyridoxal 5'-phosphate in the cytosol. Pyridoxal-5-phosphate synthase, encoded by k141_27_30 or (k141_27_29 and k141_27_30).
- Glyceraldehyde 3-phosphate + L-Glutamine + D-Ribulose 5-phosphate -> L-Glutamate + 3 H2O + H+ + Phosphate + Pyridoxal 5'-phosphate in the cytosol. Pyridoxal-5-phosphate synthase, encoded by k141_27_29 and k141_27_30.
- H2O + L-Threonine O-3-phosphate <-> Phosphate + L-Threonine in the cytosol. Phospho-threonine phosphatase, encoded by k141_72_49.
- Gly pro L C7H12N2O3 + H2O -> Glycine + H+ + L-Proline in the cytosol. Aminopeptidase, encoded by k141_41_13.
- H2O + Proline-histidine-glutamine tripeptide -> L-Glutamate + L-Histidine + L-Proline in the cytosol. Aminopeptidase, encoded by k141_41_13.
- H2O + Lysine-glutamine-glycine tripeptide -> L-Glutamate + Glycine + L-Lysine in the cytosol. Aminopeptidase, encoded by k141_41_13.
- Glycine-glycine-glutamine tripeptide + H2O -> L-Glutamine + 2 Glycine in the cytosol. Aminopeptidase, encoded by k141_41_13.
- H2O + Serine-glutamine-glycine tripeptide -> L-Glutamate + Glycine + L-Serine in the cytosol. Aminopeptidase, encoded by k141_41_13.
- 4-Phospho-L-aspartate + NADPH + H+ <-> L-Aspartate 4-semialdehyde + NADP+ + Phosphate in the cytosol. Aspartate-semialdehyde dehydrogenase, encoded by k141_44_132.
- O-Acetyl-L-serine + L-Homocysteine -> Acetate + L-Cystathionine + H+ in the cytosol. Cystathionine gamma-lyase, encoded by k141_74_19.
- D-Erythrose 4-phosphate + H2O + Phosphoenolpyruvate -> 2-Dehydro-3-deoxy-D-arabino-heptonate 7-phosphate + Phosphate in the cytosol. 3-deoxy-D-arabino-heptulosonate 7-phosphate synthetase, encoded by k141_54_52.
- 2-Dehydro-3-deoxy-D-arabino-heptonate 7-phosphate -> 3-Dehydroquinate + Phosphate in the cytosol. 3-dehydroquinate synthase, encoded by k141_54_54.
- ATP + L-Homoserine -> ADP + O-Phospho-L-homoserine + H+ in the cytosol. Homoserine kinase, encoded by k141_44_135.
- L-Histidinol + NAD+ -> H+ + L-Histidinal + NADH in the cytosol. L-Histidinol NAD oxidoreductase, encoded by k141_35_51.
- H2O + L-Histidinal + NAD+ -> 2 H+ + L-Histidine + NADH in the cytosol. L-Histidinal NAD oxidoreductase, encoded by k141_35_51.
- H2O + 1-(5-Phosphoribosyl)-ATP -> Diphosphate + 1-(5-Phosphoribosyl)-AMP + H+ in the cytosol. Phosphoribosyl-ATP pyrophosphatase, encoded by k141_35_45.
- Phosphoenolpyruvate + Shikimate 5-phosphate <-> 5-O-(1-Carboxyvinyl)-3-phosphoshikimate + Phosphate in the cytosol. 3-phosphoshikimate 1-carboxyvinyltransferase, encoded by k141_54_55.
- 5-O-(1-Carboxyvinyl)-3-phosphoshikimate -> Chorismate + Phosphate in the cytosol. Chorismate synthase, encoded by k141_54_56.
- 2-Methylbutanoyl-CoA + Phosphate -> 2 methylbutanoyl p + CoA in the cytosol. 2 oxobutanoyl coa phosphotransacetylation, encoded by k141_16_9.
- 2 methylbutanoyl p + ADP -> 2 methyl butanoic acid + ATP in the cytosol. 2 methylbutanoyl p acyl kinase, encoded by k141_16_10.
- Isovaleryl-CoA + Phosphate -> CoA + Isovaleryl phosphate in the cytosol. Isovaleryl coa phosphotransacetylation, encoded by k141_16_9.
- ADP + Isovaleryl phosphate -> 3 methylbutanoic acid + ATP in the cytosol. Isovaleryl p acyl kinase, encoded by k141_16_10.
- Isobutyryl-CoA + Phosphate -> CoA + Isobutyryl phosphate in the cytosol. Isobutyryl phosphotransacetylase, encoded by k141_16_9.
- ADP + Isobutyryl phosphate -> 2 methylpropanoic acid + ATP in the cytosol. Isobutyryl p acyl kinase, encoded by k141_16_10.
- 2 methylpropanoic acid [cytosol] + H+ [cytosol] <-> 2 methylpropanoic acid [extracellular space] + H+ [extracellular space]. 2 methylpropanoic acid transport H symport, no gene assigned.
- O2 + Phenylpyruvate -> Benzaldehyde + H+ + Oxalate in the cytosol. Phenylpyruvate oxidation chemical, no gene assigned.

Genes: k141_44_66, k141_16_10, k141_1_44, k141_41_13, k141_21_27, k141_44_132, k141_48_1, k141_7_18, k141_7_19, k141_54_56, k141_74_19, k141_54_52, k141_54_54, k141_44_135, k141_43_29, k141_35_51, k141_53_2, k141_44_67, k141_27_30, k141_27_29, k141_35_45, k141_54_55, k141_16_9, k141_72_49